Cardiolipin Biosynthesis CL(a-13:0/i-21:0/i-13:0/i-24:0)[rac] (SMP0482177)

Organism: Homo sapiens
Category: Metabolite Pathway / Metabolic

Summary:
Cardiolipin (CL) is an important component of the inner mitochondrial membrane where it constitutes about 20% of the total lipid composition. It is essential for the optimal function of numerous enzymes that are involved in mitochondrial energy metabolism (Wikipedia). Cardiolipin biosynthesis occurs mainly in the mitochondria, but there also exists an alternative synthesis route for CDP-diacylglycerol that takes place in the endoplasmic reticulum. This second route may supplement this pathway. All membrane-localized enzymes are coloured dark green in the image. First, dihydroxyacetone phosphate (or glycerone phosphate) from glycolysis is used by the cytosolic enzyme glycerol-3-phosphate dehydrogenase [NAD(+)] to synthesize sn-glycerol 3-phosphate. Second, the mitochondrial outer membrane enzyme glycerol-3-phosphate acyltransferase esterifies an acyl-group to the sn-1 position of sn-glycerol 3-phosphate to form 1-acyl-sn-glycerol 3-phosphate (lysophosphatidic acid or LPA). Third, the enzyme 1-acyl-sn-glycerol-3-phosphate acyltransferase converts LPA into phosphatidic acid (PA or 1,2-diacyl-sn-glycerol 3-phosphate) by esterifying an acyl-group to the sn-2 position of the glycerol backbone. PA is then transferred to the inner mitochondrial membrane to continue cardiolipin synthesis. Fourth, magnesium-dependent phosphatidate cytidylyltransferase catalyzes the conversion of PA into CDP-diacylglycerol. Fifth, CDP-diacylglycerol--glycerol-3-phosphate 3-phosphatidyltransferase synthesizes phosphatidylglycerophosphate (PGP). Sixth, phosphatidylglycerophosphatase and protein-tyrosine phosphatase dephosphorylates PGP to form phosphatidylglycerol (PG). Last, cardiolipin synthase catalyzes the synthesis of cardiolipin by transferring a phosphatidyl group from a second CDP-diacylglycerol to PG. It requires a divalent metal cation cofactor.

Reactions among these elements:
1. Dihydroxyacetone phosphate + NADH => Glycerol 3-phosphate + NAD; enzyme: Glycerol-3-phosphate dehydrogenase [NAD(+)], cytoplasmic (GPD1)
2. Anteisotridecanoyl-CoA + Glycerol 3-phosphate => Coenzyme A + LysoPA(a-13:0/0:0); enzyme: Glycerol-3-phosphate acyltransferase (GPAM)
3. LysoPA(a-13:0/0:0) + Isoheneicosanoyl-CoA => PA(a-13:0/i-21:0) + Coenzyme A; enzyme: 1-Acyl-sn-glycerol-3-phosphate acyltransferase epsilon (AGPAT5)
4. Cytidine triphosphate + PA(a-13:0/i-21:0) => Pyrophosphate + CDP-DG(a-13:0/i-21:0); enzyme: Phosphatidate cytidylyltransferase 2 (CDS2)
5. CDP-DG(a-13:0/i-21:0) + Glycerol 3-phosphate => PGP(a-13:0/i-21:0) + Cytidine monophosphate; enzyme: CDP-diacylglycerol--glycerol-3-phosphate 3-phosphatidyltransferase, mitochondrial (PGS1)

Proteins:
Glycerol-3-phosphate dehydrogenase [NAD(+)], cytoplasmic (GPD1, P21695); 1-Acyl-sn-glycerol-3-phosphate acyltransferase epsilon (AGPAT5, Q9NUQ2); Phosphatidate cytidylyltransferase 2 (CDS2, O95674); CDP-diacylglycerol--glycerol-3-phosphate 3-phosphatidyltransferase, mitochondrial (PGS1, Q32NB8); Phosphatidylglycerophosphatase and protein-tyrosine phosphatase 1 (PTPMT1, Q8WUK0); Cardiolipin synthase (CRLS1, Q9UJA2); Glycerol-3-phosphate acyltransferase

Genes in the diagram:
GPAM

Metabolites:
Anteisotridecanoyl-CoA; CDP-DG(a-13:0/i-21:0); CDP-DG(i-13:0/i-24:0); Coenzyme A; Cytidine monophosphate; Cytidine triphosphate; Dihydroxyacetone phosphate; Glycerol 3-phosphate; Hydrogen Ion; Isoheneicosanoyl-CoA; LysoPA(a-13:0/0:0); NAD; NADH; PA(a-13:0/i-21:0); PG(16:0/16:0); PGP(a-13:0/i-21:0); Phosphate; Pyrophosphate; Water

References:
PMID 16678169, PMID 21173190, PMID 22409430, PMID 16460752, PMID 18238778, PMID 24549054, PMID 7772607, PMID 14702039, PMID 17974005